Path2Models BMID000000141275: Riboflavin metabolism
Organism: Mycoplasma penetrans (strain HF-2)
4 reactions and 2 genes.
The model assigns no subsystems; reactions are grouped by the KEGG pathway of their KEGG reaction, so a group may be only a fragment of its pathway. Arrows are two-way because the pipeline did not curate directions.

1. ATP:FMN adenylyltransferase, EC 2.7.7.2
   H(+) + ATP + flavin mononucleotide <=> diphosphate(3-) + FAD  (intracellular)
   Genes: MYPE9310

2. ATP:riboflavin 5'-phosphotransferase, EC 2.7.1.26
   H(+) + flavin mononucleotide + ADP <=> riboflavin + ATP  (intracellular)
   Genes: MYPE9310

3. CTP:riboflavin 5'-phosphotransferase, EC 2.7.1.161
   H(+) + CDP + flavin mononucleotide <=> riboflavin + CTP(3-)  (intracellular)
   Genes: MYPE9310

4. FMNH2:NADP+ oxidoreductase, EC 1.5.1.-, 1.5.1.29, 1.5.1.38, 1.5.1.39
   2 H(+) + flavin mononucleotide + NADPH <=> FMNH2 + NADP(+)  (intracellular)
   Genes: MetaCyc_GJBP_671_MONOMER

Genes: MYPE9310, MetaCyc_GJBP_671_MONOMER